Pathway: Nicotinate and nicotinamide metabolism - Rhodococcus sp. 2G
KEGG pathway rhzg00760
Organism: Rhodococcus sp. 2G (Prokaryotes > Bacteria > Actinomycetota > Rhodococcus)
The steps and any description are KEGG's general ones. This genome's genes are matched to them by orthology.
Only part of this genome's gene assignments is listed here.
Class: Metabolism > Metabolism of cofactors and vitamins

[Reactions]
- Nicotinate D-ribonucleotide => Nicotinate D-ribonucleoside. Nicotinate D-ribonucleotide + H2O <=> Nicotinate D-ribonucleoside + Orthophosphate (R03346, EC 3.1.3.5). Catalysed by 5'-nucleotidase: BO226_22165; 5'-nucleotidase: BO226_08295.
- NAD+ <=> NADP+. NADPH + NAD+ + H+ <=> NADP+ + NADH + H+ (R13176, EC 7.1.1.1). Catalysed by proton-translocating NAD(P)+ transhydrogenase subunit beta: BO226_04120.
- Nicotinamide D-ribonucleotide => Nicotinamide-beta-riboside. Nicotinamide D-ribonucleotide + H2O <=> Nicotinamide-beta-riboside + Orthophosphate (R02323, EC 3.1.3.5). Catalysed by 5'-nucleotidase: BO226_22165; 5'-nucleotidase: BO226_08295.
